Fatty acid elongation in an organism or community that the file does not name
Subsystem of S22_minglc_871_04-11-2021 (andreas-wagner-uzh/community-assembly-2022), a genome-scale metabolic model of an organism or community that the file does not name. It holds 3 reactions.
The model file names no subsystems; reactions are grouped by the subsystem or pathway that their identifiers have in BiGG, VMH, KEGG or MetaCyc, so a group may be only a fragment of its pathway.

1. trans-Tetradec-2-enoyl-CoA reductase (R03989)
   NADPH + H+ + (2E)-Tetradecenoyl-CoA -> NADP + tdcoa  (cytosol)

2. trans-Hex-2-enoyl-CoA reductase (R06985)
   NADPH + H+ + hx2coa -> NADP + hxcoa  (cytosol)

3. trans-Oct-2-enoyl-CoA reductase (R03776)
   NADPH + H+ + oc2coa -> NADP + occoa  (cytosol)